515621.3 (emmamglass/PATHGENN): Pentose phosphate pathway
Organism: Clostridium botulinum Ba4 str. 657
16 reactions and 30 genes.
The model file names no subsystems; reactions are grouped by the subsystem or pathway that their identifiers have in BiGG, VMH, KEGG or MetaCyc, so a group may be only a fragment of its pathway.
The model names genes by KEGG entries, such as snu:SPNA45_01674. These are probably homologs, not this organism's own genes.

reaction | equation | compartment | EC | gene rule | PMID
Phosphogluconate Dehydrogenase (Decarboxylating) | NADP + 6-Phospho-D-gluconate <-> NADPH + CO2 + D-Ribulose5-phosphate | cytosol | 1.1.1.351, 1.1.1.44 | snu:SPNA45_01674 | -
5-phosphoribose isomerase | ribose-5-phosphate <-> D-Ribulose5-phosphate | cytosol | 5.3.1.6 | tte:TTE0146 or pcay:FRD00_24375 or cbi:CLJ_B0182 | -
Erythrose-4-Phosphate Epimerase | D-Ribulose5-phosphate <-> D-Xylulose5-phosphate | cytosol | 5.1.3.1 | cbi:CLJ_B2732 | -
Transketolase | D-Xylulose5-phosphate + alpha-D-Ribose 5-phosphate <-> Glyceraldehyde3-phosphate + Sedoheptulose7-phosphate | cytosol | 2.2.1.1 | cby:CLM_3857 or cbi:CLJ_B3697 or apv:Apar_0129 | -
Transaldolase | Sedoheptulose7-phosphate + Glyceraldehyde3-phosphate <-> D-Erythrose4-phosphate + D-fructose-6-phosphate | cytosol | 2.2.1.2 | eac:EAL2_c03680 or cby:CLM_1452 or cbi:CLJ_B2361 | -
D-Fructose 6-phosphate:D-glyceraldehyde-3-phosphate glycolaldehyde transferase | D-Xylulose5-phosphate + D-Erythrose4-phosphate <-> Glyceraldehyde3-phosphate + 6-O-phosphonato-beta-D-fructofuranose | cytosol | 2.2.1.1 | cby:CLM_3857 or cbi:CLJ_B3697 or apv:Apar_0129 | -
2-Dehydro-3-Deoxy-D-Gluconate-6-Phosphate D-Glyceraldehyde-3-Phosphate-Lyase | 2-Keto-3-deoxy-6-phosphogluconate <-> Pyruvate + Glyceraldehyde3-phosphate | cytosol | 4.1.2.-, 4.1.2.14 | ksk:KSE_64910 or cbi:CLJ_B0346 | -
2-Deoxy-D-Ribose-5-Phosphate Acetaldehyde-Lyase (D-Glyceraldehyde-3-Phosphate-Forming) | deoxyribose-5-phosphate <-> Acetaldehyde + Glyceraldehyde3-phosphate | cytosol | 4.1.2.4 | tid:Thein_0176 or cbi:CLJ_B1670 | -
D-Arabino-Hex-3-Ulose-6-Phosphate Isomerase | D-arabino-6-Phospho-hex-3-ulose <-> 6-O-phosphonato-beta-D-fructofuranose | cytosol | 5.3.1.27 | metz:METMT2_0042 or abi:Aboo_0638 or jeo:JMA_29160 | -
Ribokinase | D-Ribose + ATP <-> ADP + ribose-5-phosphate + H+ | cytosol | 2.7.1.15 | pvg:CRN77_11395 or ddc:Dd586_3831 or thq:T2812B_09120 or mbj:KQ51_01759 or cbi:CLJ_B1671 | -
5-phosphoribose pyrophosphorylase | ATP + ribose-5-phosphate <-> AMP + H+ + PRPP | cytosol | 2.7.6.1 | cbi:CLJ_B3874 | -
Deoxyribokinase | deoxyribose-5-phosphate + ADP + H+ <-> Thyminose + ATP | cytosol | 2.7.1.15 | pvg:CRN77_11395 or ddc:Dd586_3831 or thq:T2812B_09120 or mbj:KQ51_01759 or cbi:CLJ_B1671 | -
Phosphoglucomutase | Ribose 1-phosphate <-> alpha-D-Ribose 5-phosphate | cytosol | 5.4.2.2, 5.4.2.7 | stur:STURON_00823 or cbi:CLJ_B3381 or cbi:CLJ_B3958 | -
glyceraldehyde ferredoxin oxidoreductase | H2O + D-Glyceraldehyde + Oxidizedferredoxin <-> 3 H+ + Glycerate + Reducedferredoxin | cytosol | 1.2.7.5 | cbi:CLJ_B2140 | -
ATP:(R)-glycerate 2-phosphotransferase | ATP + Glycerate <-> 2-Phospho-D-glycerate + ADP + H+ | cytosol | 2.7.1.-, 2.7.1.165, 2.7.1.31 | cbi:CLJ_B2445 | -
ATP:2-dehydro-3-deoxy-D-gluconate 6-phosphotransferase | 2-keto-3-deoxygluconate + ATP <-> 2-Dehydro-3-deoxy-D-galactonate 6-phosphate + ADP + H+ | cytosol | 2.7.1.45 | cbi:CLJ_B0347 | -